NAD metabolism in Staphylococcus epidermidis NIHLM031
Subsystem of AGORA2 Staphylococcus epidermidis NIHLM031, a genome-scale metabolic model of Staphylococcus epidermidis NIHLM031, version 2.01. It holds 12 reactions and 11 genes.

1. NAD Kinase, EC 2.7.1.23
   ATP + NAD+ -> ADP + H+ + NADP+  (cytosol)
   Genes: HMPREF9980_RS07240

2. NAD kinase (dTTP), EC 2.7.1.23
   dTTP + NAD+ -> dTDP + H+ + NADP+  (cytosol)
   Genes: HMPREF9980_RS07240

3. nicotinamide-nucleotide adenylyltransferase, EC 2.7.7.1, 2.7.7.18
   ATP + H+ + NMN -> NAD+ + Diphosphate  (cytosol)
   Genes: HMPREF9980_RS06050

4. NMN phosphatase, EC 3.1.3.2
   ADP + H+ + NMN -> ATP + N-Ribosylnicotinamide  (cytosol)
   Genes: HMPREF9980_RS09770

5. Purine-Nucleoside Phosphorylase, EC 2.4.2.-, 2.4.2.1
   phosphate + N-Ribosylnicotinamide <-> H+ + Nicotinamide + alpha-D-Ribose 1-phosphate  (cytosol)
   Genes: HMPREF9980_RS01280 or WP_002490705.1

6. nicotinamidase, EC 3.5.1.19
   H2O + Nicotinamide -> Nicotinate + Ammonium  (cytosol)
   Genes: HMPREF9980_RS01925

7. NAPRTase, EC 2.4.2.11
   H+ + Nicotinate + 5-Phospho-alpha-D-ribose 1-diphosphate -> Nicotinate D-ribonucleotide + Diphosphate  (cytosol)
   Genes: HMPREF9980_RS01900 or WP_002501573.1

8. Nicotinate-Nucleotide Adenylyltransferase, EC 2.7.7.1, 2.7.7.18
   ATP + H+ + Nicotinate D-ribonucleotide -> Deamino-NAD+ + Diphosphate  (cytosol)
   Genes: 979214.3.1215_4.peg

9. NAD synthase (nh3), EC 6.3.1.5, 6.3.5.1
   ATP + Deamino-NAD+ + Ammonium -> AMP + H+ + NAD+ + Diphosphate  (cytosol)
   Genes: 979214.3.2088.peg

10. NAD Synthase (Glutamine-Hydrolysing), EC 6.3.5.1
   ATP + Deamino-NAD+ + L-glutamine + H2O -> AMP + L-glutamate + H+ + NAD+ + Diphosphate  (cytosol)
   Genes: WP_002446149.1

11. Nicotinate-nucleotide dimethylbenzimidazole phosphoribosyltransferase, EC 2.4.2.21
   5,6-Dimethylbenzimidazole + Nicotinate D-ribonucleotide -> N1-(5-Phospho-alpha-D-ribosyl)-5,6-dimethylbenzimidazole + H+ + Nicotinate  (cytosol)

12. nucleotide phosphatase, EC 2.4.2.1
   H+ + Nicotinate + alpha-D-Ribose 1-phosphate <-> Nicotinate D-ribonucleoside + phosphate  (cytosol)
   Genes: HMPREF9980_RS01280 or WP_002490705.1